Homologous recombination - Rhodococcus sp. PAMC28707
KEGG pathway rhpc03440
Organism: Rhodococcus sp. PAMC28707 (Prokaryotes > Bacteria > Actinomycetota > Rhodococcus)
Derived from the reference map by orthology, which does not show that the pathway is active here.
Only part of this genome's gene assignments is listed here.
Class: Genetic Information Processing > Replication and repair

[Genes]
- polA (E5720_20265): DNA polymerase I [K02335; EC 2.7.7.7]
- dnaE (E5720_19820): DNA polymerase III subunit alpha [K02337; EC 2.7.7.7]
- recA (E5720_01515): recombination protein RecA [K03553]
- recG (E5720_02310): ATP-dependent DNA helicase RecG [K03655; EC 5.6.2.4]
